Path2Models BMID000000141743: Biosynthesis of unsaturated fatty acids
Organism: Klebsiella oxytoca (strain ATCC 8724 / DSM 4798 / JCM 20051 / NBRC 3318 / NRRL B-199 / KCTC 1686)
12 reactions and 20 genes.
The model assigns no subsystems; reactions are grouped by the KEGG pathway of their KEGG reaction, so a group may be only a fragment of its pathway. Arrows are two-way because the pipeline did not curate directions.

reaction | equation | compartment | EC | gene rule | PMID
MNXR1839_i: R07765 | H(+) + NADH(2-) + (2E)-Octadecenoyl-[acp] ⇌ Octadecanoyl-[acyl-carrier protein] + NAD(+) | intracellular | 1.3.1.93 | KOX_18475 or KOX_18960 | -
MNXR148_i: R07764 | H2O + (2E)-Octadecenoyl-[acp] ⇌ 3-Hydroxyoctadecanoyl-[acp] | intracellular | 4.2.1.134 | KOX_11500 | -
MNXR192_i: R07763 | H(+) + 3-Oxostearoyl-[acp] + NADPH ⇌ 3-Hydroxyoctadecanoyl-[acp] + NADP(+) | intracellular | 1.1.1.100 | KOX_00890 or KOX_02015 or KOX_05035 or KOX_16425 or KOX_17290 | -
MNXR60504_i: R07759 | H(+) + 3-oxooctadecanoyl-CoA(4-) + NADPH ⇌ 3-hydroxyoctadecanoyl-CoA(4-) + NADP(+) | intracellular | 1.1.1.-, 1.1.1.211, 1.1.1.330 | KOX_00890 or KOX_02015 or KOX_05035 or KOX_16425 or KOX_17290 | -
MNXR55317_i: R07760 | H2O + trans-2-octadecenoyl-CoA(4-) ⇌ 3-hydroxyoctadecanoyl-CoA(4-) | intracellular | 4.2.1.-, 4.2.1.134, 4.2.1.17, 4.2.1.74 | - | -
MNXR36453_i: R07762 | CO(2) + 3-Oxostearoyl-[acp] + holo-[acyl-carrier protein] ⇌ carboxyacetyl-[acyl-carrier protein] + palmitoyl-[acyl-carrier protein] | intracellular | 2.3.1.179, 2.3.1.199, 2.3.1.41 | KOX_00905 or KOX_05040 or KOX_17300 or KOX_05025 or KOX_26605 | -
MNXR44311_i: R07951 | H2O + (2E,6Z,9Z,12Z,15Z,18Z)-Tetracosahexa-2,6,9,12,15,18-enoyl-CoA ⇌ (6Z,9Z,12Z,15Z,18Z)-3-Hydroxytetracosapenta-6,9,12,15,18-enoyl-CoA | intracellular | 4.2.1.- | KOX_07835 or KOX_26655 | -
MNXR1988_i: Palmitoyl-CoA hydrolase | H2O + palmitoyl-CoA ⇌ H(+) + palmitate + CoA | intracellular | 3.1.2.2, 3.1.2.22 | KOX_18260 or KOX_12830 or KOX_13165 or KOX_23560 | -
MNXR1990_i: Stearoyl-CoA hydrolase | H2O + stearoyl-CoA(4-) ⇌ H(+) + CoA + stearate | intracellular | 3.1.2.2, 3.1.2.20 | KOX_12830 or KOX_13165 | -
MNXR44302_i: R07935 | H2O + (2E,6Z,9Z,12Z,15Z,18Z,21Z)-Tetracosahepta-2,6,9,12,15,18,21-enoyl- CoA ⇌ (6Z,9Z,12Z,15Z,18Z,21Z)-3-Hydroxytetracosahexa-6,9,12,15,18,21- enoyl-CoA | intracellular | 4.2.1.-, 4.2.1.74 | KOX_07835 or KOX_26655 | -
MNXR14994_i: steroyl-CoA,hydrogen-donor:oxygen oxidoreductase | 2 H(+) + 2 ferrocytochrome b5 + stearoyl-CoA(4-) + dioxygen ⇌ 2 ferricytochrome b5 + 2 H2O + oleoyl-CoA(4-) | intracellular | 1.14.19.1 | MetaCyc_GH6O_4746_MONOMER | -
MNXR1991_i: Oleoyl-CoA hydrolase | H2O + oleoyl-CoA(4-) ⇌ H(+) + CoA + oleate | intracellular | 3.1.2.-, 3.1.2.2, 3.1.2.20 | KOX_12830 or KOX_13165 | -

Genes: KOX_18475, KOX_18960, KOX_11500, KOX_00905, KOX_05040, KOX_17300, KOX_05025, KOX_26605, KOX_00890, KOX_02015, KOX_05035, KOX_16425, KOX_17290, KOX_07835, KOX_26655, KOX_18260, KOX_12830, KOX_13165, KOX_23560, MetaCyc_GH6O_4746_MONOMER